Valine, leucine, and isoleucine metabolism in Roseburia faecis 2789STDY5608863
Subsystem of EMBL GEMs Roseburia faecis 2789STDY5608863, a genome-scale metabolic model of Roseburia faecis 2789STDY5608863. It holds 15 reactions and 12 genes.
The model file names no subsystems; reactions are grouped by the subsystem or pathway that their identifiers have in BiGG, VMH, KEGG or MetaCyc, so a group may be only a fragment of its pathway.

reaction | equation | compartment | EC | gene rule | PMID
Acetolactate synthase | H+ + 2 Pyruvate -> (S)-2-Acetolactate + CO2 | cytosol | 2.2.1.6 | WP_055262820.1 or (ilvN [WP_055068270_1] and WP_055262820.1) or (ilvN [WP_055068270_1] and WP_055262999.1) | -
Ketol-acid reductoisomerase (2,3-dihydroxy-3-methylbutanoate) | (R)-2,3-Dihydroxy-3-methylbutanoate + Nicotinamide adenine dinucleotide phosphate <-> (S)-2-Acetolactate + H+ + Nicotinamide adenine dinucleotide phosphate - reduced | cytosol | 1.1.1.86 | ilvC [WP_055067783_1] | -
Dihydroxy-acid dehydratase (2,3-dihydroxy-3-methylbutanoate) | (R)-2,3-Dihydroxy-3-methylbutanoate -> 3-Methyl-2-oxobutanoate + H2O | cytosol | 4.2.1.9 | ilvD [WP_022045849_1] | -
2-isopropylmalate synthase | 3-Methyl-2-oxobutanoate + Acetyl-CoA + H2O -> 3-Carboxy-3-hydroxy-4-methylpentanoate + Coenzyme A + H+ | cytosol | 2.3.3.13 | WP_055262978.1 | -
2-isopropylmalate hydratase | 2-Isopropylmaleate + H2O <-> 3-Carboxy-3-hydroxy-4-methylpentanoate | cytosol | 4.2.1.33 | leuD [WP_022047095_1] and leuC [WP_055067786_1] | -
Valine transaminase | 2-Oxoglutarate + L-Valine <-> 3-Methyl-2-oxobutanoate + L-Glutamate | cytosol | 2.6.1.6 | WP_022045142.1 | -
Isoleucine transaminase | 2-Oxoglutarate + L-Isoleucine <-> (S)-3-Methyl-2-oxopentanoate + L-Glutamate | cytosol | 2.6.1.42 | WP_022045142.1 | -
Leucine transaminase | 2-Oxoglutarate + L-Leucine <-> 4-Methyl-2-oxopentanoate + L-Glutamate | cytosol | 2.6.1.67 | WP_022045142.1 | -
3-isopropylmalate dehydrogenase | 3-Carboxy-2-hydroxy-4-methylpentanoate + Nicotinamide adenine dinucleotide -> 3-Carboxy-4-methyl-2-oxopentanoate + H+ + Nicotinamide adenine dinucleotide - reduced | cytosol | 1.1.1.85 | WP_055262822.1 | -
2-Oxo-4-methyl-3-carboxypentanoate decarboxylation | 3-Carboxy-4-methyl-2-oxopentanoate + H+ -> 4-Methyl-2-oxopentanoate + CO2 | cytosol | 1.1.1.85 | WP_055262822.1 (can also be spontaneous) | -
3-isopropylmalate dehydratase | 3-Carboxy-2-hydroxy-4-methylpentanoate <-> 2-Isopropylmaleate + H2O | cytosol | 4.2.1.33 | leuD [WP_022047095_1] and leuC [WP_055067786_1] | -
L-threonine deaminase | L-Threonine -> 2-Oxobutanoate + Ammonium | cytosol | 4.3.1.19 | WP_055262203.1 | -
2-aceto-2-hydroxybutanoate synthase | 2-Oxobutanoate + H+ + Pyruvate -> (S)-2-Aceto-2-hydroxybutanoate + CO2 | cytosol | 2.2.1.6 | (WP_022045884.1 and WP_055262820.1) or (ilvN [WP_055068270_1] and WP_055262820.1) or (ilvN [WP_055068270_1] and WP_055262999.1) | -
Ketol-acid reductoisomerase (2-Acetolactate) | (S)-2-Aceto-2-hydroxybutanoate + H+ + Nicotinamide adenine dinucleotide phosphate - reduced <-> (R)-2,3-Dihydroxy-3-methylpentanoate + Nicotinamide adenine dinucleotide phosphate | cytosol | 1.1.1.86 | ilvC [WP_055067783_1] | -
Dihydroxy-acid dehydratase (2,3-dihydroxy-3-methylpentanoate) | (R)-2,3-Dihydroxy-3-methylpentanoate -> (S)-3-Methyl-2-oxopentanoate + H2O | cytosol | 4.2.1.9 | ilvD [WP_022045849_1] | -

Genes: WP_022045884.1, WP_055262820.1, ilvN, WP_055262999.1, ilvD, WP_022045142.1, WP_055262822.1, leuD, leuC, WP_055262978.1, ilvC, WP_055262203.1